Arginine and Ornithine Degradation in Ruegeria pomeroyi
Subsystem of Silicibacter pomeroyi DSS-3 SEED model (ModelSEED/ProjectNotebooks), a genome-scale metabolic model of Ruegeria pomeroyi. It holds 3 reactions and 8 genes.

reaction | equation | compartment | EC | gene rule | PMID
rxn00503: L-1-Pyrroline-5-carboxylate:NAD+ oxidoreductase | 2 H2O + NAD + 1-Pyrroline-5-carboxylate <=> NADH + L-Glutamate + H+ | cytosol | 1.5.1.12 | peg.3642 | -
rxn00394: L-Arginine amidinohydrolase | H2O + L-Arginine <=> Ornithine + Urea | cytosol | 3.5.3.1 | peg.2383 | -
rxn00471: L-Ornithine ammonia-lyase(cyclizing) | Ornithine => NH3 + H+ + L-Proline | cytosol | 4.3.1.12 | (peg.1397) or (peg.15) or (peg.1560) or (peg.2385) or (peg.3908) or (peg.3919) | -

Genes: peg.3642, peg.2383, peg.1397, peg.15, peg.1560, peg.2385, peg.3908, peg.3919